One subsystem of iJO1366 (dn8-bit/Muacc), a genome-scale metabolic model of Escherichia coli str. K-12 substr. MG1655: 219 reactions and 179 genes.

1. GDP diphosphokinase, EC 2.7.6.5
   GDP + ATP => AMP + H+ + Guanosine 3',5'-bis(diphosphate)  (cytoplasm)
   Genes: relA or spoT

2. guanosine-3',5'-bis(diphosphate) 3'-diphosphatase, EC 3.1.7.2
   Guanosine 3',5'-bis(diphosphate) + H2O => Diphosphate + GDP  (cytoplasm)
   Genes: spoT

3. GTP cyclohydrolase I, EC 3.5.4.16
   H2O + GTP => H+ + 2-Amino-4-hydroxy-6-(erythro-1,2,3-trihydroxypropyl)dihydropteridine triphosphate + Formate  (cytoplasm)
   Genes: folE

4. 6-carboxy-5,6,7,8-tetrahydropterin synthase, EC 4.1.2.50
   2-Amino-4-hydroxy-6-(erythro-1,2,3-trihydroxypropyl)dihydropteridine triphosphate + H2O => Acetaldehyde + H+ + Inorganic triphosphate + 6-carboxy-5,6,7,8-tetrahydropterin  (cytoplasm)
   Genes: queD

5. 7-deaza-7-carboxyguanine synthase, EC 4.3.99.3
   H+ + 6-carboxy-5,6,7,8-tetrahydropterin => 7-deaza-7-carboxyguanine + Ammonium  (cytoplasm)

6. 7-cyano-7-carbaguanine synthase, EC 6.3.4.20
   ATP + 7-deaza-7-carboxyguanine + Ammonium => H+ + H2O + Phosphate + ADP + 7-cyano-7-carbaguanine  (cytoplasm)
   Genes: queC

7. 7-cyano-7-deazaguanine reductase, EC 1.7.1.13
   3 H+ + 2 NADPH + 7-cyano-7-carbaguanine => 2 NADP+ + 7-aminomethyl-7-deazaguanine  (cytoplasm)
   Genes: queF

8. Cobinamide adenyltransferase, EC 2.5.1.17
   Cobinamide + H+ + ATP <=> Inorganic triphosphate + Adenosyl cobinamide  (cytoplasm)
   Genes: btuR

9. Adenosyl cobinamide kinase, EC 2.7.1.156
   ATP + Adenosyl cobinamide => H+ + Adenosyl cobinamide phosphate + ADP  (cytoplasm)
   Genes: cobU

10. Adenosyl cobinamide phosphate guanyltransferase, EC 2.7.7.62
   H+ + GTP + Adenosyl cobinamide phosphate => Diphosphate + Adenosine-GDP-cobinamide  (cytoplasm)
   Genes: cobU

11. Adenosylcobalamin 5'-phosphate synthase, EC 2.7.8.26
   N1-(alpha-D-ribosyl)-5,6-dimethylbenzimidazole + Adenosine-GDP-cobinamide => H+ + GMP + Adenosylcobalamin  (cytoplasm)
   Genes: cobS

12. cob(I)alamin adenosyltransferase, EC 2.5.1.17
   H+ + ATP + Cob(I)alamin <=> Inorganic triphosphate + Adenosylcobalamin  (cytoplasm)
   Genes: btuR

13. Dihydroneopterin triphosphate pyrophosphatase, EC 3.6.1.67
   2-Amino-4-hydroxy-6-(erythro-1,2,3-trihydroxypropyl)dihydropteridine triphosphate + H2O => Diphosphate + H+ + Dihydroneopterin monophosphate  (cytoplasm)
   Genes: mutT or nudB

14. Dihydroneopterin monophosphate dephosphorylase, EC 3.6.1, 3.6.1.-
   Dihydroneopterin monophosphate + H2O => Phosphate + Dihydroneopterin  (cytoplasm)

15. Dihydroneopterin epimerase
   Dihydroneopterin <=> Dihydromonapterin  (cytoplasm)
   Genes: folB

16. Dihydromonapterin reductase
   H+ + NADPH + Dihydromonapterin => NADP+ + Tetrahydromonapterin  (cytoplasm)
   Genes: folM

17. dihydroneopterin aldolase reversible, EC 4.1.2.25
   Dihydroneopterin <=> 6-hydroxymethyl dihydropterin + Glycolaldehyde  (cytoplasm)
   Genes: folB

18. 6-hydroxymethyl-dihydropterin pyrophosphokinase, EC 2.7.6.3
   6-hydroxymethyl dihydropterin + ATP => AMP + 6-hydroxymethyl-dihydropterin pyrophosphate + H+  (cytoplasm)
   Genes: folK

19. dihydropteroate synthase, EC 2.5.1.15
   4-Aminobenzoate + 6-hydroxymethyl-dihydropterin pyrophosphate => Diphosphate + Dihydropteroate  (cytoplasm)
   Genes: folP

20. dihydrofolate synthase, EC 6.3.2.12
   Dihydropteroate + ATP + L-Glutamate => H+ + 7,8-Dihydrofolate + Phosphate + ADP  (cytoplasm)
   Genes: folC

21. dihydrofolate reductase, EC 1.5.1.3
   H+ + NADPH + 7,8-Dihydrofolate <=> NADP+ + 5,6,7,8-Tetrahydrofolate  (cytoplasm)
   Genes: folM or folA

22. dihydroneopterin triphosphate 2'-epimerase, EC 5.1.99.
   2-Amino-4-hydroxy-6-(erythro-1,2,3-trihydroxypropyl)dihydropteridine triphosphate <=> dihydromonapterin-triphosphate  (cytoplasm)
   Genes: folX

23. isochorismate synthase, EC 5.4.99.6
   chorismate <=> Isochorismate  (cytoplasm)
   Genes: menF

24. isochorismatase, EC 3.3.2.1
   Isochorismate + H2O => Pyruvate + 2,3-Dihydro-2,3-dihydroxybenzoate  (cytoplasm)
   Genes: entB

25. 2,3-dihydro-2,3-dihydroxybenzoate dehydrogenase, EC 1.3.1.28
   NAD+ + 2,3-Dihydro-2,3-dihydroxybenzoate <=> H+ + NADH + 2,3-Dihydroxybenzoate  (cytoplasm)
   Genes: entA

26. 2,3-dihydroxybenzoate adenylate synthase, EC 2.7.7.58
   H+ + ATP + 2,3-Dihydroxybenzoate => Diphosphate + (2,3-Dihydroxybenzoyl)adenylate  (cytoplasm)
   Genes: entE

27. enterochelin synthase
   3 L-seryl-AMP + 3 (2,3-Dihydroxybenzoyl)adenylate => 6 AMP + 9 H+ + Enterochelin  (cytoplasm)
   Genes: entD

28. 1-deoxy-D-xylulose 5-phosphate synthase, EC 2.2.1.7
   H+ + Pyruvate + Glyceraldehyde 3-phosphate => CO2 + 1-deoxy-D-xylulose 5-phosphate  (cytoplasm)
   Genes: dxs

29. thiazole phosphate synthesis
   H+ + NADPH + ATP + dehydroglycine + 1-deoxy-D-xylulose 5-phosphate + IscS with bound sulfur => AMP + NADP+ + Diphosphate + 2 H2O + CO2 + IscS sulfur acceptor protein + 4-Methyl-5-(2-phosphoethyl)-thiazole  (cytoplasm)
   Genes: (((iscS and thiF) and thiH) and thiI) and thiS

30. thiamine-phosphate diphosphorylase, EC 2.5.1.3
   H+ + 2-Methyl-4-amino-5-hydroxymethylpyrimidine diphosphate + 4-Methyl-5-(2-phosphoethyl)-thiazole => Diphosphate + Thiamin monophosphate  (cytoplasm)
   Genes: thiE

31. thiamine-phosphate kinase, EC 2.7.4.16
   ATP + Thiamin monophosphate => ADP + Thiamine diphosphate  (cytoplasm)
   Genes: thiL

32. ThDP adenylyl transferase, EC 2.7.7
   H+ + ADP + Thiamine diphosphate => adenosine thiamine triphosphate + Phosphate  (cytoplasm)

33. thiamin pyrophosphatase, EC 3.6.1.15
   H2O + Thiamine diphosphate => H+ + Phosphate + Thiamin monophosphate  (cytoplasm)
   Genes: nudJ

34. ISC Cysteine desulfuration
   L-Cysteine + IscS sulfur acceptor protein => IscS with bound sulfur + L-Alanine  (cytoplasm)
   Genes: iscS

35. alanine transaminase
   Pyridoxal 5'-phosphate + L-Alanine => Pyruvate + Pyridoxamine 5'-phosphate  (cytoplasm)
   Genes: ltaE or glyA

36. hypothetical enyme, EC 3.1.3.74
   Pyridoxamine 5'-phosphate + H2O => Pyridoxamine + Phosphate  (cytoplasm)

37. pyridoxamine kinase, EC 2.7.1.35
   Pyridoxamine + ATP => H+ + Pyridoxamine 5'-phosphate + ADP  (cytoplasm)
   Genes: pdxK

38. pyridoxamine 5'-phosphate oxidase, EC 1.4.3.5
   Pyridoxamine 5'-phosphate + H2O + O2 => Hydrogen peroxide + Pyridoxal 5'-phosphate + Ammonium  (cytoplasm)
   Genes: pdxH

39. Pyridoxal 5-phosphate phosphatase, EC 3.1.3.74
   Pyridoxal 5'-phosphate + H2O => Pyridoxal + Phosphate  (cytoplasm)
   Genes: (cof or yigL) or ybhA

40. pyridoxal kinase, EC 2.7.1.35
   Pyridoxal + ATP => H+ + Pyridoxal 5'-phosphate + ADP  (cytoplasm)
   Genes: pdxY or pdxK

41. D-alanine transaminase
   D-Alanine + Pyridoxal 5'-phosphate => Pyruvate + Pyridoxamine 5'-phosphate  (cytoplasm)
   Genes: glyA or ltaE

42. 8-amino-7-oxononanoate synthase, EC 2.3.1.47
   Pimeloyl-[acyl-carrier protein] + L-Alanine => CO2 + 8-Amino-7-oxononanoate + acyl carrier protein  (cytoplasm)
   Genes: bioF

43. adenosylmethionine-8-amino-7-oxononanoate transaminase, EC 2.6.1.62
   S-Adenosyl-L-methionine + 8-Amino-7-oxononanoate <=> S-Adenosyl-4-methylthio-2-oxobutanoate + 7,8-Diaminononanoate  (cytoplasm)
   Genes: bioA

44. dethiobiotin synthase, EC 6.3.3.3
   ATP + CO2 + 7,8-Diaminononanoate => 3 H+ + Dethiobiotin + Phosphate + ADP  (cytoplasm)
   Genes: bioD

45. Biotin synthase, EC 2.8.1.6
   S-Adenosyl-L-methionine + [2Fe-2S] iron-sulfur cluster + Dethiobiotin => L-Methionine + H+ + 5'-Deoxyadenosine + [2Fe-1S] desulfurated iron-sulfur cluster + Biotin  (cytoplasm)
   Genes: bioB

46. SUF [2Fe-2S] regeneration
   ATP + [2Fe-1S] desulfurated iron-sulfur cluster + H2O + SufBCD scaffold complex + SufSE with bound sulfur => SufBCD with bound [2Fe-2S] cluster + 5 H+ + SufSE sulfur acceptor complex + Phosphate + ADP  (cytoplasm)
   Genes: (((sufB and sufC) and sufD) and sufE) and sufS

47. SUF [2Fe-2S] Transfer
   SufBCD with bound [2Fe-2S] cluster + 4 H+ => [2Fe-2S] iron-sulfur cluster + SufBCD scaffold complex  (cytoplasm)
   Genes: ((sufA and sufB) and sufC) and sufD

48. SUF [2Fe-2S] Synthesis
   FADH2 + ATP + H2O + SufBCD scaffold complex + 2 Fe2+ + 2 SufSE with bound sulfur => SufBCD with bound [2Fe-2S] cluster + 7 H+ + 2 SufSE sulfur acceptor complex + Phosphate + FAD + ADP  (cytoplasm)
   Genes: ((((cyaY and sufB) and sufC) and sufD) and sufE) and sufS

49. SUF [2Fe-2S] Synthesis II
   FADH2 + SufBCD with bound [2Fe-2S] cluster + ATP + H2O + 2 Fe2+ + 2 SufSE with bound sulfur => SufBCD with two bound [2Fe-2S] clusters + 7 H+ + 2 SufSE sulfur acceptor complex + Phosphate + FAD + ADP  (cytoplasm)
   Genes: ((((cyaY and sufB) and sufC) and sufD) and sufE) and sufS

50. SUF [4Fe-4S] Reduction
   SufBCD with two bound [2Fe-2S] clusters + FADH2 + 2 H+ => SufBCD with bound [4Fe-4S] cluster + FAD  (cytoplasm)
   Genes: (sufB and sufC) and sufD

51. SUF [4Fe-4S] Transfer
   4 H+ + SufBCD with bound [4Fe-4S] cluster => [4Fe-4S] iron-sulfur cluster + SufBCD scaffold complex  (cytoplasm)
   Genes: ((sufA and sufB) and sufC) and sufD

52. Lipoate synthase
   2 S-Adenosyl-L-methionine + H+ + [4Fe-4S] iron-sulfur cluster + NAD+ + octanoate (protein bound) => 2 L-Methionine + [2Fe-2S] iron-sulfur cluster + 2 5'-Deoxyadenosine + NADH + lipoate (protein bound) + 2 Fe2+  (cytoplasm)
   Genes: lipA

53. 5'-deoxyadenosine nuclosidase
   5'-Deoxyadenosine + H2O => 5'-deoxyribose + Adenine  (cytoplasm)
   Genes: mtn

54. sirohydrochlorin ferrochelatase, EC 4.99.1.4
   sirohydrochlorin + Fe2+ => 3 H+ + Siroheme  (cytoplasm)
   Genes: cysG

55. Ferrochelatase, EC 4.99.1.1
   Protoporphyrin + Fe2+ => 2 H+ + Protoheme  (cytoplasm)
   Genes: hemH

56. Heme O synthase, EC 2.5.1.-
   Farnesyl diphosphate + H2O + Protoheme => Diphosphate + Heme O  (cytoplasm)
   Genes: cyoE

57. ISC [2Fe-2S] Synthesis
   FADH2 + IscU scaffold protein + 2 IscS with bound sulfur + 2 Fe2+ => 6 H+ + IscU with bound [2Fe-2S] cluster + 2 IscS sulfur acceptor protein + FAD  (cytoplasm)
   Genes: (cyaY and iscS) and iscU

58. ISC [2Fe-2S] Transfer
   4 H+ + IscU with bound [2Fe-2S] cluster => [2Fe-2S] iron-sulfur cluster + IscU scaffold protein  (cytoplasm)
   Genes: iscA and iscU

59. ISC [2Fe-2S] regeneration
   [2Fe-1S] desulfurated iron-sulfur cluster + IscU scaffold protein + IscS with bound sulfur => 4 H+ + IscU with bound [2Fe-2S] cluster + IscS sulfur acceptor protein  (cytoplasm)
   Genes: iscS and iscU

60. ISC [2Fe-2S] Synthesis II
   FADH2 + IscU with bound [2Fe-2S] cluster + 2 IscS with bound sulfur + 2 Fe2+ => 6 H+ + 2 IscS sulfur acceptor protein + IscU with two bound [2Fe-2S] clusters + FAD  (cytoplasm)
   Genes: (cyaY and iscS) and iscU

61. ISC [4Fe-4S] Reduction
   FADH2 + 2 H+ + IscU with two bound [2Fe-2S] clusters => FAD + IscU with bound [4Fe-4S] cluster  (cytoplasm)
   Genes: iscU

62. ISC [4Fe-4S] Transfer
   4 H+ + IscU with bound [4Fe-4S] cluster => [4Fe-4S] iron-sulfur cluster + IscU scaffold protein  (cytoplasm)
   Genes: iscA and iscU

63. iron-sulfur cluster damage (nitrous oxide, spontaneous)
   2 H+ + 2 [4Fe-4S] iron-sulfur cluster + 2 Nitric oxide => H2O + 2 [3Fe-4S] damaged iron-sulfur cluster + 2 Fe3+ + Nitrous oxide  (cytoplasm)
   Genes: none (spontaneous)

64. iron-sulfur cluster repair
   [3Fe-4S] damaged iron-sulfur cluster + Fe2+ => [4Fe-4S] iron-sulfur cluster  (cytoplasm)
   Genes: ytfE

65. iron-sulfur cluster damage (peroxide, spontaneous)
   2 H+ + 2 [4Fe-4S] iron-sulfur cluster + Hydrogen peroxide => 2 H2O + 2 [3Fe-4S] damaged iron-sulfur cluster + 2 Fe3+  (cytoplasm)
   Genes: none (spontaneous)

66. Fe(III) reduction
   FADH2 + 2 Fe3+ => 2 H+ + FAD + 2 Fe2+  (cytoplasm)
   Genes: fre

67. SUF Cysteine desulfuration
   SufSE sulfur acceptor complex + L-Cysteine => L-Alanine + SufSE with bound sulfur  (cytoplasm)
   Genes: sufE and sufS

68. MoaD sulfuration (nadh, assumed)
   NADH + MoaD Protein with bound AMP + IscS with bound sulfur => AMP + NAD+ + IscS sulfur acceptor protein + MoaD Protein with thiocarboxylate  (cytoplasm)
   Genes: iscS and moaD

69. molybdopterin synthase
   cyclic pyranopterin monophosphate + Cu2+ + 2 MoaD Protein with thiocarboxylate => 5 H+ + molybdopterin + 2 MoaD Protein with carboxylate  (cytoplasm)
   Genes: moaD and moaE

70. molybdopterin synthase sulfurylase
   H+ + ATP + MoaD Protein with carboxylate => Diphosphate + MoaD Protein with bound AMP  (cytoplasm)
   Genes: moeB

71. molybdopterin adenylyltransferase, EC 2.7.7.75
   H+ + molybdopterin + ATP => Diphosphate + adenylated molybdopterin  (cytoplasm)
   Genes: mog

72. molybdenum cofactor synthase
   2 H+ + adenylated molybdopterin + Molybdate => AMP + molybdenum cofactor + Cu2+ + H2O  (cytoplasm)
   Genes: moeA

73. molybdopterin guanine dinucleotide synthase
   molybdenum cofactor + H+ + GTP => Diphosphate + molybdopterin guanine dinucleotide  (cytoplasm)
   Genes: mobA or (mobA and mobB)

74. molybdopterin cytidine dinucleotide synthase
   molybdenum cofactor + H+ + CTP => Diphosphate + molybdopterin cytosine dinucleotide  (cytoplasm)
   Genes: mocA

75. bis-molybdenum cofactor synthase
   molybdenum cofactor + adenylated molybdopterin => AMP + bis-molybdenum cofactor + Cu2+  (cytoplasm)
   Genes: moeA

76. bis-molybdopterin guanine dinucleotide synthase (single GDP)
   bis-molybdenum cofactor + H+ + GTP => Diphosphate + bis-molybdopterin mono-guanine dinucleotide  (cytoplasm)
   Genes: mobA or (mobA and mobB)

77. bis-molybdopterin guanine dinucleotide synthase
   H+ + bis-molybdopterin mono-guanine dinucleotide + GTP => Diphosphate + bis-molybdopterin guanine dinucleotide  (cytoplasm)
   Genes: mobA or (mobA and mobB)

78. tungsten bispterin cofactor synthase
   tungsten binding cofactor + adenylated molybdopterin => AMP + tungsten bispterin cofactor + Cu2+  (cytoplasm)
   Genes: moeA

79. tungsten bispterin guanine dinucleotide synthase (single GDP)
   H+ + tungsten bispterin cofactor + GTP => Diphosphate + tungsten bispterin cofactor mono-guanine dinucleotide  (cytoplasm)
   Genes: mobA or (mobA and mobB)

80. tungsten bispterin guanine dinucleotide synthase
   tungsten bispterin cofactor mono-guanine dinucleotide + H+ + GTP => Diphosphate + tungsten bispterin cofactor guanine dinucleotide  (cytoplasm)
   Genes: mobA or (mobA and mobB)

81. tungsten pterin cofactor synthase
   2 H+ + tungstate + adenylated molybdopterin => AMP + tungsten binding cofactor + Cu2+ + H2O  (cytoplasm)
   Genes: moeA

82. 1-deoxy-D-xylulose reductoisomerase, EC 1.1.1.267
   H+ + NADPH + 1-deoxy-D-xylulose 5-phosphate => NADP+ + 2-C-methyl-D-erythritol 4-phosphate  (cytoplasm)
   Genes: dxr

83. 2-C-methyl-D-erythritol 4-phosphate cytidylyltransferase, EC 2.7.7.60
   H+ + CTP + 2-C-methyl-D-erythritol 4-phosphate => 4-(cytidine 5'-diphospho)-2-C-methyl-D-erythritol + Diphosphate  (cytoplasm)
   Genes: ispD

84. 4-(cytidine 5'-diphospho)-2-C-methyl-D-erythritol kinase, EC 2.7.1.148
   4-(cytidine 5'-diphospho)-2-C-methyl-D-erythritol + ATP => H+ + 2-phospho-4-(cytidine 5'-diphospho)-2-C-methyl-D-erythritol + ADP  (cytoplasm)
   Genes: ispE

85. 2-C-methyl-D-erythritol 2,4-cyclodiphosphate synthase, EC 4.6.1.12
   2-phospho-4-(cytidine 5'-diphospho)-2-C-methyl-D-erythritol => 2-C-methyl-D-erythritol 2,4-cyclodiphosphate + CMP  (cytoplasm)
   Genes: ispF

86. 2C-methyl-D-erythritol 2,4 cyclodiphosphate dehydratase
   2-C-methyl-D-erythritol 2,4-cyclodiphosphate + H+ + 2 Flavodoxin reduced => H2O + 2 flavodoxin semi oxidized + 1-hydroxy-2-methyl-2-(E)-butenyl 4-diphosphate  (cytoplasm)
   Genes: (fldB and ispG) or (fldA and ispG)

87. 1-hydroxy-2-methyl-2-(E)-butenyl 4-diphosphate reductase (ipdp), EC 1.17.1.2
   H+ + NADH + 1-hydroxy-2-methyl-2-(E)-butenyl 4-diphosphate => NAD+ + H2O + Isopentenyl diphosphate  (cytoplasm)
   Genes: ispH

88. geranyltranstransferase, EC 2.5.1.10
   Isopentenyl diphosphate + Geranyl diphosphate => Farnesyl diphosphate + Diphosphate  (cytoplasm)
   Genes: ispA

89. Octaprenyl pyrophosphate synthase, EC 2.5.1.90
   Farnesyl diphosphate + 5 Isopentenyl diphosphate => 5 Diphosphate + all-trans-Octaprenyl diphosphate  (cytoplasm)
   Genes: ispB

90. 1,4-dihydroxy-2-naphthoate octaprenyltransferase, EC 2.5.1.74
   1,4-Dihydroxy-2-naphthoate + H+ + all-trans-Octaprenyl diphosphate => Diphosphate + 2-Demethylmenaquinol 8 + CO2  (cytoplasm)
   Genes: menA

91. S-adenosylmethione:2-demthylmenaquinole methyltransferase (menaquinone 8), EC 2.1.1.163
   S-Adenosyl-L-methionine + 2-Demethylmenaquinol 8 => H+ + Menaquinol 8 + S-Adenosyl-L-homocysteine  (cytoplasm)
   Genes: ubiE

92. Hydroxybenzoate octaprenyltransferase, EC 2.5.1.39
   all-trans-Octaprenyl diphosphate + 4-Hydroxybenzoate => Diphosphate + 3-Octaprenyl-4-hydroxybenzoate  (cytoplasm)
   Genes: ubiA

93. Octaprenyl-hydroxybenzoate decarboxylase, EC 4.1.1.98
   H+ + 3-Octaprenyl-4-hydroxybenzoate => 2-Octaprenylphenol + CO2  (cytoplasm)
   Genes: ubiD and ubiX

94. 2-Octaprenylphenol hydroxylase (anaerobic)
   NAD+ + 2-Octaprenylphenol + 2 ATP + 3 H2O => 2-Octaprenyl-6-hydroxyphenol + 3 H+ + NADH + 2 Phosphate + 2 ADP  (cytoplasm)

95. 2-octaprenyl-6-hydroxyphenol methylase, EC 2.1.1.222
   2-Octaprenyl-6-hydroxyphenol + S-Adenosyl-L-methionine => 2-Octaprenyl-6-methoxyphenol + H+ + S-Adenosyl-L-homocysteine  (cytoplasm)
   Genes: ubiG

96. 2-octaprenyl-6-methoxyphenol hydroxylase (anaerobic)
   2-Octaprenyl-6-methoxyphenol + NAD+ + 2 ATP + 3 H2O => 2-Octaprenyl-6-methoxy-1,4-benzoquinol + 3 H+ + NADH + 2 Phosphate + 2 ADP  (cytoplasm)

97. 2-Octaprenyl-6-methoxy-benzoquinol methylase, EC 2.1.1.201
   S-Adenosyl-L-methionine + 2-Octaprenyl-6-methoxy-1,4-benzoquinol => H+ + 2-Octaprenyl-3-methyl-6-methoxy- 1,4-benzoquinol + S-Adenosyl-L-homocysteine  (cytoplasm)
   Genes: ubiE

98. 2-Octaprenyl-3-methyl-6-methoxy-1,4-benzoquinol hydroxylase (anaerobic)
   2-Octaprenyl-3-methyl-6-methoxy- 1,4-benzoquinol + NAD+ + 2 ATP + 3 H2O => 3 H+ + NADH + 2-Octaprenyl-3-methyl-5-hydroxy-6-methoxy-1,4-benzoquinol + 2 Phosphate + 2 ADP  (cytoplasm)

99. 3-Dimethylubiquinonol 3-methyltransferase, EC 2.1.1.64
   S-Adenosyl-L-methionine + 2-Octaprenyl-3-methyl-5-hydroxy-6-methoxy-1,4-benzoquinol => H+ + Ubiquinol-8 + S-Adenosyl-L-homocysteine  (cytoplasm)
   Genes: ubiG

100. 2-Octaprenyl-3-methyl-6-methoxy-1,4-benzoquinol hydroxylase
   2-Octaprenyl-3-methyl-6-methoxy- 1,4-benzoquinol + 0.5 O2 => 2-Octaprenyl-3-methyl-5-hydroxy-6-methoxy-1,4-benzoquinol  (cytoplasm)
   Genes: ubiF

101. 2-octaprenyl-6-methoxyphenol hydroxylase
   2-Octaprenyl-6-methoxyphenol + 0.5 O2 => 2-Octaprenyl-6-methoxy-1,4-benzoquinol  (cytoplasm)
   Genes: ubiH

102. 2-Octaprenylphenol hydroxylase
   2-Octaprenylphenol + 0.5 O2 => 2-Octaprenyl-6-hydroxyphenol  (cytoplasm)
   Genes: ubiB

103. Undecaprenyl diphosphate synthase, EC 2.5.1, 2.5.1.31, 2.5.1.
   Farnesyl diphosphate + 8 Isopentenyl diphosphate => Undecaprenyl diphosphate + 8 Diphosphate  (cytoplasm)
   Genes: ispU

104. dimethylallyltranstransferase, EC 2.5.1.1
   Isopentenyl diphosphate + Dimethylallyl diphosphate => Diphosphate + Geranyl diphosphate  (cytoplasm)
   Genes: ispA

105. isopentenyl-diphosphate D-isomerase, EC 5.3.3.2
   Isopentenyl diphosphate <=> Dimethylallyl diphosphate  (cytoplasm)
   Genes: idi

106. 1-hydroxy-2-methyl-2-(E)-butenyl 4-diphosphate reductase (dmpp), EC 1.17.1.2
   H+ + NADH + 1-hydroxy-2-methyl-2-(E)-butenyl 4-diphosphate => NAD+ + H2O + Dimethylallyl diphosphate  (cytoplasm)
   Genes: ispH

107. Pyridoxine 5'-phosphate synthase
   O-Phospho-4-hydroxy-L-threonine + NAD+ + 1-deoxy-D-xylulose 5-phosphate => H+ + NADH + 2 H2O + Pyridoxine 5'-phosphate + CO2 + Phosphate  (cytoplasm)
   Genes: pdxA and pdxJ

108. Pyridoxine 5-phosphate phosphatase, EC 3.1.3.74
   H2O + Pyridoxine 5'-phosphate => Pyridoxine + Phosphate  (cytoplasm)
   Genes: ybhA

109. pyridoxine kinase, EC 2.7.1.35
   Pyridoxine + ATP => H+ + Pyridoxine 5'-phosphate + ADP  (cytoplasm)
   Genes: pdxK

110. pyridoxine 5'-phosphate oxidase, EC 1.4.3.5
   Pyridoxine 5'-phosphate + O2 => Hydrogen peroxide + Pyridoxal 5'-phosphate  (cytoplasm)
   Genes: pdxH

111. pyridoxine 5'-phosphate oxidase (anaerboic
   NAD+ + Pyridoxine 5'-phosphate => H+ + Pyridoxal 5'-phosphate + NADH  (cytoplasm)

112. 2-succinyl-5-enolpyruvyl-6-hydroxy-3-cyclohexene-1-carboxylate synthase, EC 2.2.1.9
   H+ + Isochorismate + 2-Oxoglutarate => 2-succinyl-5-enolpyruvyl-6-hydroxy-3-cyclohexene-1-carboxylate + CO2  (cytoplasm)
   Genes: menD

113. 2-succinyl-6-hydroxy-2,4-cyclohexadiene 1-carboxylate synthase, EC 4.2.99.20
   2-succinyl-5-enolpyruvyl-6-hydroxy-3-cyclohexene-1-carboxylate => 2-Succinyl-6-hydroxy-2,4-cyclohexadiene-1-carboxylate + Pyruvate  (cytoplasm)
   Genes: menH

114. O-succinylbenzoate-CoA synthase, EC 4.2.1.113
   2-Succinyl-6-hydroxy-2,4-cyclohexadiene-1-carboxylate => o-Succinylbenzoate + H2O  (cytoplasm)
   Genes: menC

115. o-succinylbenzoate-CoA ligase, EC 6.2.1.26
   o-Succinylbenzoate + CoA + ATP => AMP + Diphosphate + O-Succinylbenzoyl-CoA  (cytoplasm)
   Genes: menE

116. 1,4-dihydroxy-2-napthoyl-CoA synthase
   H+ + O-Succinylbenzoyl-CoA => H2O + 1,4-dihydroxy-2-napthoyl-CoA  (cytoplasm)
   Genes: menB

117. 1,4-dihydroxy-2-napthoyl-CoA thioesterase
   H2O + 1,4-dihydroxy-2-napthoyl-CoA => 1,4-Dihydroxy-2-naphthoate + H+ + CoA  (cytoplasm)
   Genes: ybgC

118. L-aspartate oxidase
   Menaquinone 8 + L-Aspartate => H+ + Menaquinol 8 + Iminoaspartate  (cytoplasm)
   Genes: nadB

119. quinolinate synthase, EC 2.5.1.72
   Dihydroxyacetone phosphate + Iminoaspartate => 2 H2O + Phosphate + Quinolinate  (cytoplasm)
   Genes: nadA

120. nicotinate-nucleotide diphosphorylase (carboxylating), EC 2.4.2.19
   2 H+ + 5-Phospho-alpha-D-ribose 1-diphosphate + Quinolinate => Diphosphate + Nicotinate D-ribonucleotide + CO2  (cytoplasm)
   Genes: nadC

121. Nicotinate-nucleotide dimethylbenzimidazole phosphoribosyltransferase, EC 2.4.2.21
   Nicotinate D-ribonucleotide + 5,6-Dimethylbenzimidazole => H+ + Nicotinate + N1-(5-Phospho-alpha-D-ribosyl)-5,6-dimethylbenzimidazole  (cytoplasm)
   Genes: cobT

122. alpha-ribazole 5-phosphate phosphatase, EC 3.1.3.73
   N1-(5-Phospho-alpha-D-ribosyl)-5,6-dimethylbenzimidazole + H2O => N1-(alpha-D-ribosyl)-5,6-dimethylbenzimidazole + Phosphate  (cytoplasm)
   Genes: cobC

123. nicotinic acid mononucleotide pyrophosphorylase, EC 2.4.2.11
   Nicotinate + ATP + H2O + 5-Phospho-alpha-D-ribose 1-diphosphate => Diphosphate + Nicotinate D-ribonucleotide + Phosphate + ADP  (cytoplasm)
   Genes: pncB

124. L-aspartate oxidase, EC 1.5.99
   Fumarate + L-Aspartate => H+ + Iminoaspartate + Succinate  (cytoplasm)
   Genes: nadB

125. L-aspartate oxidase
   L-Aspartate + Ubiquinone-8 => H+ + Ubiquinol-8 + Iminoaspartate  (cytoplasm)
   Genes: nadB

126. L-aspartate oxidase, EC 1.4.3.16
   L-Aspartate + O2 => H+ + Hydrogen peroxide + Iminoaspartate  (cytoplasm)
   Genes: nadB

127. tyrosine lyase, EC 4.1.99.19
   S-Adenosyl-L-methionine + NADPH + L-Tyrosine => p-Cresol + NADP+ + L-Methionine + H+ + 5'-Deoxyadenosine + dehydroglycine  (cytoplasm)
   Genes: thiG

128. aspartate 1-decarboxylase, EC 4.1.1.11
   H+ + L-Aspartate => beta-Alanine + CO2  (cytoplasm)
   Genes: panD

129. pantothenate synthase, EC 6.3.2.1
   (R)-Pantoate + ATP + beta-Alanine => AMP + (R)-Pantothenate + Diphosphate + H+  (cytoplasm)
   Genes: panC

130. pantothenate kinase, EC 2.7.1.33
   (R)-Pantothenate + ATP => H+ + D-4'-Phosphopantothenate + ADP  (cytoplasm)
   Genes: coaA

131. phosphopantothenate-cysteine ligase, EC 6.3.2.5
   CTP + L-Cysteine + D-4'-Phosphopantothenate => Diphosphate + N-((R)-4-Phosphopantothenoyl)-L-cysteine + H+ + CMP  (cytoplasm)
   Genes: dfp

132. phosphopantothenoylcysteine decarboxylase, EC 4.1.1.36
   N-((R)-4-Phosphopantothenoyl)-L-cysteine + H+ => Pantetheine 4'-phosphate + CO2  (cytoplasm)
   Genes: dfp

133. pantetheine-phosphate adenylyltransferase, EC 2.7.7.3
   H+ + ATP + Pantetheine 4'-phosphate => Diphosphate + Dephospho-CoA  (cytoplasm)
   Genes: coaD

134. triphosphoribosyl-dephospho-CoA synthase, EC 2.4.2.52
   Dephospho-CoA + ATP => 2'-(5''-triphosphoribosyl)-3'-dephospho-CoA + Adenine  (cytoplasm)
   Genes: citG

135. dephospho-CoA kinase, EC 2.7.1.24
   Dephospho-CoA + ATP => H+ + CoA + ADP  (cytoplasm)
   Genes: coaE

136. Lipoyl(octanoyl) transferase
   Octanoyl-ACP (n-C8:0ACP) + H+ => octanoate (protein bound) + acyl carrier protein  (cytoplasm)
   Genes: lipB

137. NAD diphosphatase, EC 3.6.1.22
   NAD+ + H2O => AMP + 2 H+ + NMN  (cytoplasm)
   Genes: nudC or ligA

138. NMN nucleosidase, EC 3.2.2.14
   H2O + NMN => H+ + alpha-D-Ribose 5-phosphate + Nicotinamide  (cytoplasm)

139. nicotinamidase, EC 3.5.1.19
   Nicotinamide + H2O => Nicotinate + Ammonium  (cytoplasm)
   Genes: pncA

140. nicotinamide-nucleotide amidase, EC 3.5.1.42
   H2O + NMN => Nicotinate D-ribonucleotide + Ammonium  (cytoplasm)

141. nicotinamide-nucleotide adenylyltransferase, EC 2.7.7.1
   H+ + ATP + NMN => Diphosphate + NAD+  (cytoplasm)
   Genes: nadR or nadD

142. Malonyl-CoA methyltransferase
   S-Adenosyl-L-methionine + Malonyl-CoA => malonyl-CoA methyl ester + S-Adenosyl-L-homocysteine  (cytoplasm)
   Genes: bioC

143. 3-Oxo-glutaryl-[ACP] methyl ester synthase
   H+ + malonyl-CoA methyl ester + Malonyl-[acyl-carrier protein] => CoA + 3-Oxo-glutaryl-[acyl-carrier protein] methyl ester + CO2  (cytoplasm)
   Genes: fabH

144. 3-Oxo-glutaryl-[ACP] methyl ester reductase, EC 1.1.1.100
   H+ + 3-Oxo-glutaryl-[acyl-carrier protein] methyl ester + NADPH => NADP+ + 3-Hydroxyglutaryl-[acyl-carrier protein] methyl ester  (cytoplasm)
   Genes: fabG

145. 3-Oxo-glutaryl-[ACP] methyl ester dehydratase, EC 4.2.1.59
   3-Hydroxyglutaryl-[acyl-carrier protein] methyl ester => Enoylglutaryl-[acyl-carrier protein] methyl ester + H2O  (cytoplasm)
   Genes: fabZ

146. Enoylglutaryl-[ACP] methyl ester reductase, EC 1.3.1.10
   Enoylglutaryl-[acyl-carrier protein] methyl ester + H+ + NADPH => NADP+ + Glutaryl-[acyl-carrier protein] methyl ester  (cytoplasm)
   Genes: fabI

147. 3-Oxo-pimeloyl-[ACP] methyl ester synthase, EC 2.3.1.41
   H+ + Malonyl-[acyl-carrier protein] + Glutaryl-[acyl-carrier protein] methyl ester => 3-Oxo-pimeloyl-[acyl-carrier protein] methyl ester + CO2 + acyl carrier protein  (cytoplasm)
   Genes: fabB

148. 3-Oxo-pimeloyl-[ACP] methyl ester reductase, EC 1.1.1.100
   H+ + NADPH + 3-Oxo-pimeloyl-[acyl-carrier protein] methyl ester => NADP+ + 3-Hydroxypimeloyl-[acyl-carrier protein] methyl ester  (cytoplasm)
   Genes: fabG

149. 3-Oxo-pimeloyl-[ACP] methyl ester dehydratase, EC 4.2.1.59
   3-Hydroxypimeloyl-[acyl-carrier protein] methyl ester => H2O + Enoylpimeloyl-[acyl-carrier protein] methyl ester  (cytoplasm)
   Genes: fabZ

150. Enoylpimeloyl-[ACP] methyl ester reductase, EC 1.3.1.10
   H+ + NADPH + Enoylpimeloyl-[acyl-carrier protein] methyl ester => NADP+ + Pimeloyl-[acyl-carrier protein] methyl ester  (cytoplasm)
   Genes: fabI

151. Pimeloyl-[ACP] methyl ester esterase, EC 3.1.1.85
   Pimeloyl-[acyl-carrier protein] methyl ester + H2O => Pimeloyl-[acyl-carrier protein] + Methanol  (cytoplasm)
   Genes: bioH

152. 1-Deoxy-D-xylulose kinase, EC 2.7.1
   ATP + 1-deoxy-D-xylulose => H+ + 1-deoxy-D-xylulose 5-phosphate + ADP  (cytoplasm)
   Genes: xylB

153. NAD synthase (nh3), EC 6.3.1.5
   ATP + Ammonium + Deamino-NAD+ => AMP + Diphosphate + H+ + NAD+  (cytoplasm)
   Genes: nadE

154. Lipoate-ATP adenylate transferase, EC 2.7.7.63, 6.3.1.20
   ATP + Lipoate => Diphosphate + lipoyl-AMP  (cytoplasm)
   Genes: lplA

155. Lipoyl-adenylate protein ligase
   lipoyl-AMP => AMP + lipoate (protein bound)  (cytoplasm)
   Genes: lplA

156. glutathione hydralase (periplasmic), EC 3.4.19, 3.4.19.13
   H2O + Reduced glutathione => L-Glutamate + Cys-Gly  (periplasm)
   Genes: ggt

157. Isochorismate Synthase
   chorismate => Isochorismate  (cytoplasm)
   Genes: entC

158. FAD reductase, EC 1.5.1.36, 1.5.1.37, 1.5.1.45
   H+ + NADH + FAD => FADH2 + NAD+  (cytoplasm)
   Genes: fre

159. acyl-carrier protein synthase, EC 2.7.8.7
   apoprotein + CoA => H+ + Adenosine 3',5'-bisphosphate + acyl carrier protein  (cytoplasm)
   Genes: acpT or acpS

160. hydroxymethylpyrimidine kinase (ATP), EC 2.7.1.49
   ATP + 4-Amino-5-hydroxymethyl-2-methylpyrimidine => H+ + 4-Amino-2-methyl-5-phosphomethylpyrimidine + ADP  (cytoplasm)
   Genes: thiD or pdxK

161. phosphomethylpyrimidine kinase, EC 2.7.4.7
   ATP + 4-Amino-2-methyl-5-phosphomethylpyrimidine => 2-Methyl-4-amino-5-hydroxymethylpyrimidine diphosphate + ADP  (cytoplasm)
   Genes: thiD

162. 2-Methyl-4-amino-5-hydroxymethylpyrimidine diphosphatase
   H2O + 2-Methyl-4-amino-5-hydroxymethylpyrimidine diphosphate => H+ + Phosphate + 4-Amino-2-methyl-5-phosphomethylpyrimidine  (cytoplasm)
   Genes: cof or nudJ

163. Erythrose 4-phosphate dehydrogenase, EC 1.2.1.72
   NAD+ + D-Erythrose 4-phosphate + H2O <=> 2 H+ + NADH + 4-Phospho-D-erythronate  (cytoplasm)
   Genes: epd or gapA

164. Erythronate 4-phosphate (4per) dehydrogenase, EC 1.1.1.290
   NAD+ + 4-Phospho-D-erythronate <=> H+ + 2-Oxo-3-hydroxy-4-phosphobutanoate + NADH  (cytoplasm)
   Genes: pdxB

165. O-Phospho-4-hydroxy-L-threonine:2-oxoglutarate aminotransferase, EC 2.6.1.52
   2-Oxo-3-hydroxy-4-phosphobutanoate + L-Glutamate <=> O-Phospho-4-hydroxy-L-threonine + 2-Oxoglutarate  (cytoplasm)
   Genes: serC

166. 4-Hydroxy-L-threonine synthase, EC 4.2.3, 4.2.3.1
   O-Phospho-4-hydroxy-L-threonine + H2O => 4-Hydroxy-L-threonine + Phosphate  (cytoplasm)
   Genes: thrC

167. GTP diphosphokinase, EC 2.7.6.5
   ATP + GTP => AMP + H+ + Guanosine 3'-diphosphate 5'-triphosphate  (cytoplasm)
   Genes: relA

168. guanosine 3'-diphosphate 5'-triphosphate 3'-diphosphatase, EC 3.1.7.2
   H2O + Guanosine 3'-diphosphate 5'-triphosphate => Diphosphate + GTP  (cytoplasm)
   Genes: spoT

169. guanosine-5'-triphosphate,3'-diphosphate diphosphatase, EC 3.6.1.40
   H2O + Guanosine 3'-diphosphate 5'-triphosphate => H+ + Guanosine 3',5'-bis(diphosphate) + Phosphate  (cytoplasm)
   Genes: gpp

170. 3-methyl-2-oxobutanoate hydroxymethyltransferase, EC 2.1.2.11
   3-Methyl-2-oxobutanoate + H2O + 5,10-Methylenetetrahydrofolate => 5,6,7,8-Tetrahydrofolate + 2-Dehydropantoate  (cytoplasm)
   Genes: panB

171. 2-dehydropantoate 2-reductase, EC 1.1.1.169
   H+ + NADPH + 2-Dehydropantoate => NADP+ + (R)-Pantoate  (cytoplasm)
   Genes: panE or ilvC

172. FAD reductase, EC 1.5.1.30, 1.5.1.45
   H+ + NADPH + FAD => NADP+ + FADH2  (cytoplasm)
   Genes: cysI and cysJ

173. hydroxyethylthiazole kinase, EC 2.7.1.50
   ATP + 4-Methyl-5-(2-hydroxyethyl)-thiazole => H+ + ADP + 4-Methyl-5-(2-phosphoethyl)-thiazole  (cytoplasm)
   Genes: thiM

174. Chorismate pyruvate lyase, EC 4.1.3.40
   chorismate => Pyruvate + 4-Hydroxybenzoate  (cytoplasm)
   Genes: ubiC

175. GTP cyclohydrolase II (25drapp), EC 3.5.4.25
   3 H2O + GTP => Diphosphate + 2 H+ + Formate + 2,5-Diamino-6-(ribosylamino)-4-(3H)-pyrimidinone 5'-phosphate  (cytoplasm)
   Genes: ribA

176. diaminohydroxyphosphoribosylaminopryrimidine deaminase (25drapp), EC 3.5.4.26
   H+ + H2O + 2,5-Diamino-6-(ribosylamino)-4-(3H)-pyrimidinone 5'-phosphate => Ammonium + 5-Amino-6-(5'-phosphoribosylamino)uracil  (cytoplasm)
   Genes: ribD

177. 5-amino-6-(5-phosphoribosylamino)uracil reductase, EC 1.1.1.193
   H+ + NADPH + 5-Amino-6-(5'-phosphoribosylamino)uracil => NADP+ + 5-Amino-6-(5'-phosphoribitylamino)uracil  (cytoplasm)
   Genes: ribD

178. pyrimidine phosphatase, EC 3.1.3.-, 3.1.3.104
   H2O + 5-Amino-6-(5'-phosphoribitylamino)uracil => 4-(1-D-Ribitylamino)-5-aminouracil + Phosphate  (cytoplasm)

179. riboflavin synthase, EC 2.5.1.9
   4-(1-D-Ribitylamino)-5-aminouracil + 3,4-dihydroxy-2-butanone 4-phosphate => 2 H2O + Phosphate + 6,7-Dimethyl-8-(1-D-ribityl)lumazine  (cytoplasm)
   Genes: ribC

180. riboflavin synthase, EC 2.5.1.9
   2 6,7-Dimethyl-8-(1-D-ribityl)lumazine => Riboflavin + 4-(1-D-Ribitylamino)-5-aminouracil  (cytoplasm)
   Genes: ribE

181. flavin reductase (NAD), EC 1.5.1.30
   Riboflavin + H+ + NADH => NAD+ + Reduced riboflavin  (cytoplasm)
   Genes: fre

182. riboflavin kinase, EC 2.7.1.26
   Riboflavin + ATP => H+ + FMN + ADP  (cytoplasm)
   Genes: ribF

183. FMN reductase, EC 1.5.1.-, 1.5.1.38, 1.5.1.39
   H+ + FMN + NADPH => NADP+ + Reduced FMN  (cytoplasm)
   Genes: (fre or ssuE) or (cysI and cysJ)

184. FMN reductase, EC 1.5.1.-, 1.5.1.36, 1.5.1.39
   H+ + FMN + NADH => NAD+ + Reduced FMN  (cytoplasm)
   Genes: ssuE or fre

185. FMN adenylyltransferase, EC 2.7.7.2
   H+ + FMN + ATP => Diphosphate + FAD  (cytoplasm)
   Genes: ribF

186. flavin reductase, EC 1.5.1.30
   Riboflavin + H+ + NADPH => NADP+ + Reduced riboflavin  (cytoplasm)
   Genes: fre or (cysI and cysJ)

187. cyclic pyranopterin monophosphate synthase, EC 4.1.99.18
   H2O + GTP => cyclic pyranopterin monophosphate + Diphosphate  (cytoplasm)
   Genes: moaA and moaC

188. Octanoate non-lipoylated apo domain ligase
   H+ + ATP + octanoate (n-C8:0) => AMP + Diphosphate + octanoate (protein bound)  (cytoplasm)
   Genes: lplA

189. NAD nucleosidase, EC 3.2.2.5
   NAD+ + H2O => H+ + ADPribose + Nicotinamide  (cytoplasm)

190. NAD kinase, EC 2.7.1.23
   NAD+ + ATP => NADP+ + H+ + ADP  (cytoplasm)
   Genes: nadK

191. 4-amino-2-methyl-5-phosphomethylpyrimidine synthetase
   NAD+ + 5-amino-1-(5-phospho-D-ribosyl)imidazole + H2O => 3 H+ + 2 Formate + NADH + 4-Amino-2-methyl-5-phosphomethylpyrimidine  (cytoplasm)
   Genes: thiC

192. Biotin sulfoxide reductase
   H+ + d-biotin d-sulfoxide + NADH => NAD+ + Biotin + H2O  (cytoplasm)
   Genes: bisC

193. Biotin sulfoxide reductase, EC 1.-.-.-
   H+ + NADPH + d-biotin d-sulfoxide => NADP+ + Biotin + H2O  (cytoplasm)
   Genes: bisC

194. glutathione oxidoreductase, EC 1.8.1.7
   Oxidized glutathione + H+ + NADPH <=> NADP+ + 2 Reduced glutathione  (cytoplasm)
   Genes: gor

195. formaldehyde glutathione ligase (spontaneous), EC 4.4.1.22
   Reduced glutathione + Formaldehyde <=> hydroxymethylglutathione  (cytoplasm)
   Genes: none (spontaneous)

196. formaldehyde dehydrogenase, EC 1.1.1, 1.1.1.284
   NAD+ + hydroxymethylglutathione <=> H+ + NADH + S-Formylglutathione  (cytoplasm)
   Genes: frmA

197. S-Formylglutathione hydralase, EC 3.1.2.12
   H2O + S-Formylglutathione => H+ + Formate + Reduced glutathione  (cytoplasm)
   Genes: yeiG or frmB

198. 3,4-Dihydroxy-2-butanone-4-phosphate synthase, EC 4.1.99.12
   D-Ribulose 5-phosphate => H+ + Formate + 3,4-dihydroxy-2-butanone 4-phosphate  (cytoplasm)
   Genes: ribB

199. 4-amino-4-deoxychorismate synthase, EC 2.6.1.85
   chorismate + L-Glutamine => 4-amino-4-deoxychorismate + L-Glutamate  (cytoplasm)
   Genes: pabA and pabB

200. 4-aminobenzoate synthase, EC 4.1.3.38
   4-amino-4-deoxychorismate => 4-Aminobenzoate + H+ + Pyruvate  (cytoplasm)
   Genes: pabC

201. gamma-glutamylcysteine synthetase, EC 6.3.2.2
   ATP + L-Cysteine + L-Glutamate => H+ + gamma-L-Glutamyl-L-cysteine + Phosphate + ADP  (cytoplasm)
   Genes: gshA

202. glutathione synthetase, EC 6.3.2.3
   ATP + gamma-L-Glutamyl-L-cysteine + Glycine => H+ + Reduced glutathione + Phosphate + ADP  (cytoplasm)
   Genes: gshB

203. Glutamyl-tRNA synthetase, EC 6.1.1.17
   tRNA (Glu) + ATP + L-Glutamate => AMP + Diphosphate + L-Glutamyl-tRNA(Glu)  (cytoplasm)
   Genes: gltX

204. glutamyl-tRNA reductase, EC 1.2.1.70
   H+ + L-Glutamyl-tRNA(Glu) + NADPH => L-Glutamate 1-semialdehyde + NADP+ + tRNA (Glu)  (cytoplasm)
   Genes: hemA

205. glutamate-1-semialdehyde aminotransferase, EC 5.4.3.8
   L-Glutamate 1-semialdehyde <=> 5-Amino-4-oxopentanoate  (cytoplasm)
   Genes: hemL

206. porphobilinogen synthase, EC 4.2.1.24
   2 5-Amino-4-oxopentanoate => H+ + 2 H2O + Porphobilinogen  (cytoplasm)
   Genes: hemB

207. hydroxymethylbilane synthase, EC 4.3.1.8
   H2O + 4 Porphobilinogen => Hydroxymethylbilane + 4 Ammonium  (cytoplasm)
   Genes: hemC

208. uroporphyrinogen-III synthase, EC 4.2.1.75
   Hydroxymethylbilane => Uroporphyrinogen III + H2O  (cytoplasm)
   Genes: hemD

209. uroporphyrinogen methyltransferase, EC 2.1.1.107
   2 S-Adenosyl-L-methionine + Uroporphyrinogen III => H+ + dihydrosirohydrochlorin + 2 S-Adenosyl-L-homocysteine  (cytoplasm)
   Genes: hemX or cysG

210. sirohydrochlorin dehydrogenase (NAD), EC 1.3.1.76
   NAD+ + dihydrosirohydrochlorin => sirohydrochlorin + H+ + NADH  (cytoplasm)
   Genes: cysG

211. uroporphyrinogen decarboxylase (uroporphyrinogen III), EC 4.1.1.37
   4 H+ + Uroporphyrinogen III => 4 CO2 + Coproporphyrinogen III  (cytoplasm)
   Genes: hemE

212. coproporphyrinogen oxidase (O2 required), EC 1.3.3.3
   2 H+ + O2 + Coproporphyrinogen III => Protoporphyrinogen IX + 2 H2O + 2 CO2  (cytoplasm)
   Genes: hemF

213. protoporphyrinogen oxidase (aerobic), EC 1.3.3.4
   Protoporphyrinogen IX + 1.5 O2 => Protoporphyrin + 3 H2O  (cytoplasm)
   Genes: hemG

214. protoporphyrinogen oxidase (anaerobic), EC 1.3.3.4
   3 Fumarate + Protoporphyrinogen IX => Protoporphyrin + 3 Succinate  (cytoplasm)
   Genes: hemG

215. Oxygen Independent coproporphyrinogen-III oxidase, EC 1.3.98.3, 1.3.99.22
   2 S-Adenosyl-L-methionine + Coproporphyrinogen III => 2 L-Methionine + Protoporphyrinogen IX + 2 5'-Deoxyadenosine + 2 CO2  (cytoplasm)
   Genes: hemN

216. NADP phosphatase, EC 3.1.3.-, 3.1.3.1, 3.1.3.2
   NADP+ + H2O => NAD+ + Phosphate  (cytoplasm)

217. thiamine kinase, EC 2.7.1.89
   Thiamin + ATP => H+ + ADP + Thiamin monophosphate  (cytoplasm)
   Genes: thiK

218. 2,3-dihydroxybenzoylserine hydrolase
   2,3-dihydroxybenzoylserine + H2O => L-Serine + 2,3-Dihydroxybenzoate  (cytoplasm)

219. (L-seryl)adenylate synthase
   H+ + L-Serine + ATP <=> Diphosphate + L-seryl-AMP  (cytoplasm)
   Genes: entF

Subsystem: Cofactor and Prosthetic Group Biosynthesis